stellatic acid biosynthesis in an organism or community that the file does not name
Subsystem of L_lactis_310 (DriesClose/Validation-PaRMMoSaHN), a genome-scale metabolic model of an organism or community that the file does not name. It holds 3 reactions and 1 gene.

1. Dimethylallyl-diphosphate:isopentenyl-diphosphate, EC 2.5.1.1
   Isopentenyldiphosphate + DMAPP ⇌ PPi + H+ + Geranyldiphosphate  (cytosol)
   Genes: MAHDIM_05035

2. Geranyl-diphosphate:isopentenyl-diphosphate geranyltrans-transferase, EC 2.5.1.10
   Isopentenyldiphosphate + Geranyldiphosphate → PPi + H+ + Farnesyldiphosphate  (cytosol)
   Genes: MAHDIM_05035

3. trans,trans-Farnesyl-diphosphate:isopentenyl-diphosphate farnesyltranstransferase, EC 2.5.1.29
   Isopentenyldiphosphate + Farnesyldiphosphate → PPi + H+ + Geranylgeranyl diphosphate  (cytosol)
   Genes: MAHDIM_05035